One subsystem of Arnold2014_WT_cold_Loopless (HAHerrmann/FluxSamplingCol0Fum2), a genome-scale metabolic model of Arabidopsis thaliana: 3 reactions and 9 genes.

reaction | equation | compartment | EC | gene rule | PMID
inorganic PPiase | H2O, water + Diphosphate, Pyrophosphate → 2 Orthophosphate | chloroplast | 3.6.1.1 | PPa6 | -
inorganic PPiase | H2O, water + Diphosphate, Pyrophosphate → H+, proton + 2 Orthophosphate | cytosol | 3.6.1.1 | PPa3 or PPa1 or PPa4 or PPa2 | -
PPi-dep.  Phosphofructokinase | Diphosphate, Pyrophosphate + Fructose 6-phosphate → Fructose 1,6-bisphosphate + H+, proton + Orthophosphate | cytosol | 2.7.1.90 | AT1G20950 or AT1G76550 or AT1G12000 or MEE51 | - Closed in the default model.

Genes: PPa6, PPa3, PPa1, PPa4, PPa2, AT1G20950, AT1G76550, AT1G12000, MEE51

Subsystem: pyrophosphate recycling